One subsystem of Anaeromyxobacter dehalogenans 2CP-C SEED model (ModelSEED/ProjectNotebooks), a genome-scale metabolic model of Anaeromyxobacter dehalogenans: 6 reactions and 4 genes.

1. Deoxyguanosine:orthophosphate ribosyltransferase, EC 2.4.2.1
   Phosphate + H+ + Deoxyguanosine <-> Guanine + deoxyribose-1-phosphate  (cytosol)
   Genes: peg.616

2. Deoxyadenosine:orthophosphate ribosyltransferase, EC 2.4.2.1
   Phosphate + H+ + Deoxyadenosine <-> Adenine + deoxyribose-1-phosphate  (cytosol)
   Genes: peg.616

3. 2-Deoxy-D-ribose 1-phosphate 1,5-phosphomutase, EC 5.4.2.7
   deoxyribose-1-phosphate <-> deoxyribose-5-phosphate  (cytosol)
   Genes: peg.902

4. 2-Deoxy-D-ribose-5-phosphate acetaldehyde-lyase, EC 4.1.2.4
   deoxyribose-5-phosphate <-> Acetaldehyde + Glyceraldehyde3-phosphate  (cytosol)
   Genes: peg.901

5. deoxyuridine:orthophosphate 2-deoxy-D-ribosyltransferase, EC 2.4.2.1
   Phosphate + H+ + Deoxyuridine <-> Uracil + deoxyribose-1-phosphate  (cytosol)
   Genes: peg.615 and peg.616

6. D-Ribose 1,5-phosphomutase, EC 5.4.2.2
   Ribose 1-phosphate <-> ribose-5-phosphate  (cytosol)
   Genes: peg.902

Genes: peg.616, peg.902, peg.901, peg.615

Subsystem: Deoxyribose and Deoxynucleoside Catabolism